One subsystem of ijo1366_reduced (dmccloskey/SBaaS), a genome-scale metabolic model of Escherichia coli str. K-12 substr. MG1655: 164 reactions and 76 genes.

1. 2',3'-cyclic-nucleotide phosphodiesterase (UMP) (periplasm), EC 3.1.4.16
   2',3'-Cyclic UMP + H2O → H+ + 3'-UMP  (periplasm)
   Genes: cpdB Closed in the default model.

2. 3'-nucleotidase (UMP) (periplasm), EC 3.1.3.6
   3'-UMP + H2O → Uridine + Phosphate  (periplasm)
   Genes: cpdB Closed in the default model.

3. 2',3'-cyclic-nucleotide phosphodiesterase (CMP) (periplasm), EC 3.1.4.16
   H2O + 2',3'-Cyclic CMP → 3'-cmp + H+  (periplasm)
   Genes: cpdB Closed in the default model.

4. 3'-nucleotidase (CMP) (periplasm), EC 3.1.3.6
   3'-cmp + H2O → Phosphate + Cytidine  (periplasm)
   Genes: cpdB Closed in the default model.

5. 2',3'-cyclic-nucleotide phosphodiesterase (AMP) (periplasm), EC 3.1.4.16
   2',3'-Cyclic AMP + H2O → 3'-AMP + H+  (periplasm)
   Genes: cpdB Closed in the default model.

6. 3'-nucleotidase (AMP) (periplasm), EC 3.1.3.6
   3'-AMP + H2O → Phosphate + Adenosine  (periplasm)
   Genes: cpdB Closed in the default model.

7. 2',3'-cyclic-nucleotide phosphodiesterase (GMP) (periplasm), EC 3.1.4.16
   H2O + 2',3'-Cyclic GMP → 3'-GMP + H+  (periplasm)
   Genes: cpdB Closed in the default model.

8. 3'-nucleotidase (GMP) (periplasm), EC 3.1.3.6
   3'-GMP + H2O → Phosphate + Guanosine  (periplasm)
   Genes: cpdB Closed in the default model.

9. adenylate kinase, EC 2.7.4.3
   AMP + ATP → 2 ADP  (cytoplasm)
   Genes: adk

10. adentylate kinase (GTP), EC 2.7.4.10, 2.7.4.4
   AMP + GTP → GDP + ADP  (cytoplasm)
   Genes: adk

11. adenylate cyclase, EC 4.6.1.1
   ATP → cAMP + Diphosphate  (cytoplasm)
   Genes: cyaA

12. 3',5'-cyclic-nucleotide phosphodiesterase, EC 3.1.4.17, 3.1.4.53
   cAMP + H2O → AMP + H+  (cytoplasm)
   Genes: dosP

13. ADPribose diphosphatase, EC 3.6.1.13
   ADPribose + H2O → AMP + 2 H+ + alpha-D-Ribose 5-phosphate  (cytoplasm)
   Genes: nudE or nudF Closed in the default model.

14. AMP nucleosidase, EC 3.2.2.4
   AMP + H2O → Adenine + alpha-D-Ribose 5-phosphate  (cytoplasm)
   Genes: amn

15. adenine deaminase, EC 3.5.4.2
   Adenine + H+ + H2O → Hypoxanthine + Ammonium  (cytoplasm)
   Genes: adeD

16. hypoxanthine dehydrogenase, EC 1.17.1.4
   Hypoxanthine + NAD+ + H2O → Xanthine + H+ + NADH  (cytoplasm)
   Genes: xdhA and xdhB and xdhC Closed in the default model.

17. xanthine dehydrogenase, EC 1.17.1.4
   Xanthine + NAD+ + H2O → Urate + H+ + NADH  (cytoplasm)
   Genes: xdhA and xdhB and xdhC Closed in the default model.

18. xanthine phosphoribosyltransferase, EC 2.4.2.22, 2.4.2.8
   Xanthine + 5-Phospho-alpha-D-ribose 1-diphosphate → Diphosphate + Xanthosine 5'-phosphate  (cytoplasm)
   Genes: gpt

19. 5'-nucleotidase (XMP), EC 3.1.3.5
   Xanthosine 5'-phosphate + H2O → Xanthosine + Phosphate  (cytoplasm)
   Genes: umpG

20. purine-nucleoside phosphorylase (Xanthosine), EC 2.4.2.-, 2.4.2.1
   Phosphate + Xanthosine → Xanthine + alpha-D-Ribose 1-phosphate  (cytoplasm)
   Genes: xapA

21. PUNP1_reverse
   alpha-D-Ribose 1-phosphate + Adenine → Phosphate + Adenosine  (cytoplasm)
   Genes: deoD

22. Adenosine deaminase, EC 3.5.4.4
   Adenosine + H+ + H2O → Inosine + Ammonium  (cytoplasm)
   Genes: add

23. Inosine hydrolase, EC 3.2.2.1, 3.2.2.2, 3.2.2.8
   Inosine + H2O → D-Ribose + Hypoxanthine  (cytoplasm)
   Genes: rihC

24. hypoxanthine phosphoribosyltransferase (Hypoxanthine), EC 2.4.2.8
   Hypoxanthine + 5-Phospho-alpha-D-ribose 1-diphosphate → Diphosphate + IMP  (cytoplasm)
   Genes: gpt or hpt

25. 5'-nucleotidase (IMP), EC 3.1.3.5, 3.1.3.99
   IMP + H2O → Inosine + Phosphate  (cytoplasm)
   Genes: umpG

26. insosine kinase, EC 2.7.1.73
   Inosine + ATP → ADP + IMP + H+  (cytoplasm)
   Genes: gsk

27. purine-nucleoside phosphorylase (Inosine), EC 2.4.2.1, 2.4.2.15
   Inosine + Phosphate → Hypoxanthine + alpha-D-Ribose 1-phosphate  (cytoplasm)
   Genes: xapA or deoD

28. PUNP5_reverse
   Hypoxanthine + alpha-D-Ribose 1-phosphate → Phosphate + Inosine  (cytoplasm)
   Genes: xapA or deoD

29. PUNP6_reverse
   Hypoxanthine + 2-Deoxy-D-ribose 1-phosphate → Phosphate + Deoxyinosine  (cytoplasm)
   Genes: xapA or deoD

30. purine-nucleoside phosphorylase (Deoxyinosine), EC 2.4.2.1, 2.4.2.4
   Deoxyinosine + Phosphate → Hypoxanthine + 2-Deoxy-D-ribose 1-phosphate  (cytoplasm)
   Genes: xapA or deoD

31. DURIPP_reverse
   2-Deoxy-D-ribose 1-phosphate + Uracil → Phosphate + Deoxyuridine  (cytoplasm)
   Genes: deoA or deoD

32. deoxyuridine kinase (ATP:Deoxyuridine), EC 2.7.1.145, 2.7.1.21
   ATP + Deoxyuridine → ADP + dUMP + H+  (cytoplasm)
   Genes: tdk

33. 5'-nucleotidase (dUMP), EC 3.1.3.5, 3.1.3.89
   dUMP + H2O → Phosphate + Deoxyuridine  (cytoplasm)
   Genes: yfbR or umpG or yjjG

34. deoxyuridine phosphorylase, EC 2.4.2.1, 2.4.2.2, 2.4.2.3
   Phosphate + Deoxyuridine → Uracil + 2-Deoxy-D-ribose 1-phosphate  (cytoplasm)
   Genes: deoA or deoD

35. PUNP2_reverse
   2-Deoxy-D-ribose 1-phosphate + Adenine → Phosphate + Deoxyadenosine  (cytoplasm)
   Genes: deoD

36. Deoxyadenosine deaminase, EC 3.5.4.4
   Deoxyadenosine + H+ + H2O → Deoxyinosine + Ammonium  (cytoplasm)
   Genes: add

37. purine-nucleoside phosphorylase (Deoxyadenosine), EC 2.4.2.1
   Deoxyadenosine + Phosphate → Adenine + 2-Deoxy-D-ribose 1-phosphate  (cytoplasm)
   Genes: deoD

38. PUNP4_reverse
   Guanine + 2-Deoxy-D-ribose 1-phosphate → Deoxyguanosine + Phosphate  (cytoplasm)
   Genes: xapA or deoD

39. purine-nucleoside phosphorylase (Deoxyguanosine), EC 2.4.2.1, 2.4.2.4
   Deoxyguanosine + Phosphate → Guanine + 2-Deoxy-D-ribose 1-phosphate  (cytoplasm)
   Genes: xapA or deoD

40. TMDPP_reverse
   Thymine + 2-Deoxy-D-ribose 1-phosphate → Phosphate + Thymidine  (cytoplasm)
   Genes: deoA

41. thymidine kinase (ATP:thymidine), EC 2.7.1.145, 2.7.1.21
   Thymidine + ATP → dTMP + ADP + H+  (cytoplasm)
   Genes: tdk

42. dTMP kinase, EC 2.7.4.12, 2.7.4.13, 2.7.4.9
   dTMP + ATP → ADP + dTDP  (cytoplasm)
   Genes: tmk

43. nucleoside-diphosphate kinase (ATP:dTDP), EC 2.7.4.6
   ATP + dTDP → ADP + dTTP  (cytoplasm)
   Genes: adk or ndk

44. Nucleoside triphosphate pyrophosphorylase (dttp), EC 3.6.1.19, 3.6.1.9
   dTTP + H2O → Diphosphate + dTMP + H+  (cytoplasm)
   Genes: mazG or nudI

45. 5'-nucleotidase (dTMP), EC 3.1.3.35, 3.1.3.5, 3.1.3.89
   dTMP + H2O → Phosphate + Thymidine  (cytoplasm)
   Genes: yfbR or umpG or yjjG

46. thymidine phosphorylase, EC 2.4.2.2, 2.4.2.4
   Thymidine + Phosphate → Thymine + 2-Deoxy-D-ribose 1-phosphate  (cytoplasm)
   Genes: deoA

47. NDPK4_reverse
   dTTP + ADP → dTDP + ATP  (cytoplasm)
   Genes: adk or ndk

48. DTMPK_reverse
   ADP + dTDP → dTMP + ATP  (cytoplasm)
   Genes: tmk

49. guanine deaminase, EC 3.5.4.3
   Guanine + H+ + H2O → Xanthine + Ammonium  (cytoplasm)
   Genes: guaD Closed in the default model.

50. PUNP7_reverse
   alpha-D-Ribose 1-phosphate + Xanthine → Phosphate + Xanthosine  (cytoplasm)
   Genes: xapA

51. Xanthosine hydrolase, EC 3.2.2.1
   H2O + Xanthosine → D-Ribose + Xanthine  (cytoplasm)
   Genes: rihC

52. guanine phosphoribosyltransferase, EC 2.4.2.22, 2.4.2.7, 2.4.2.8
   5-Phospho-alpha-D-ribose 1-diphosphate + Guanine → Diphosphate + GMP  (cytoplasm)
   Genes: gpt or hpt

53. guanylate kinase (GMP:ATP), EC 2.7.4.8
   GMP + ATP → GDP + ADP  (cytoplasm)
   Genes: gmk

54. 5'-nucleotidase (GMP), EC 3.1.3.5
   GMP + H2O → Guanosine + Phosphate  (cytoplasm)
   Genes: umpG

55. guanosine kinase, EC 2.7.1.73
   ATP + Guanosine → GMP + ADP + H+  (cytoplasm)
   Genes: gsk

56. purine-nucleoside phosphorylase (Guanosine), EC 2.4.2.1, 2.4.2.15
   Guanosine + Phosphate → Guanine + alpha-D-Ribose 1-phosphate  (cytoplasm)
   Genes: xapA or deoD

57. PUNP3_reverse
   Guanine + alpha-D-Ribose 1-phosphate → Guanosine + Phosphate  (cytoplasm)
   Genes: xapA or deoD

58. PYNP2r_reverse
   alpha-D-Ribose 1-phosphate + Uracil → Phosphate + Uridine  (cytoplasm)
   Genes: udp

59. pyrimidine-nucleoside phosphorylase (uracil), EC 2.4.2.2, 2.4.2.3
   Uridine + Phosphate → Uracil + alpha-D-Ribose 1-phosphate  (cytoplasm)
   Genes: udp

60. pyrimidine oxygenase
   O2 + Uracil + H+ + NADH → NAD+ + Ureidoacrylate peracid  (cytoplasm)
   Genes: rutA and rutF Closed in the default model.

61. peroxyureidoacrylate hydrolase, EC 3.5.1.110
   Ureidoacrylate peracid + H2O → Carbamate + Peroxyaminoacrylate + H+  (cytoplasm)
   Genes: rutB Closed in the default model.

62. carbamate deaminase, EC 3.5.1.110, 4.2.1.104
   Carbamate + 2 H+ → Ammonium + CO2  (cytoplasm)
   Genes: spontaneous Closed in the default model.

63. peroxyaminoacrylate reductase
   Peroxyaminoacrylate + NADH → 3-Aminoacrylate + H2O + NAD+  (cytoplasm)
   Genes: rutC Closed in the default model.

64. 3-aminoacrylate hydrolase, EC 3.5.1.-
   3-Aminoacrylate + H+ + H2O → Malonate semialdehyde + Ammonium  (cytoplasm)
   Genes: rutD Closed in the default model.

65. malonic semialdehyde reductase, EC 1.1.1.-, 1.1.1.298
   NADPH + Malonate semialdehyde + H+ → NADP+ + 3-Hydroxypropanoate  (cytoplasm)
   Genes: rutE or ydfG Closed in the default model.

66. uracil phosphoribosyltransferase, EC 2.4.2.9
   Uracil + 5-Phospho-alpha-D-ribose 1-diphosphate → Diphosphate + UMP  (cytoplasm)
   Genes: upp

67. 5'-nucleotidase (UMP), EC 3.1.3.5
   UMP + H2O → Uridine + Phosphate  (cytoplasm)
   Genes: umpG or yjjG

68. uridine kinase (GTP:Uridine), EC 2.7.1.48
   Uridine + GTP → GDP + UMP + H+  (cytoplasm)
   Genes: udk

69. UMP kinase, EC 2.7.4.14, 2.7.4.22, 2.7.4.4
   ATP + UMP → ADP + UDP  (cytoplasm)
   Genes: cmk or pyrH

70. DURADx_reverse
   Uracil + H+ + NADH → NAD+ + 5,6-dihydrouracil  (cytoplasm)
   Genes: preA and preT

71. dihydrouracil dehydrogenase (NAD), EC 1.3.1.1
   5,6-dihydrouracil + NAD+ → Uracil + H+ + NADH  (cytoplasm)
   Genes: preA and preT

72. adenine phosphoribosyltransferase, EC 2.4.2.7, 2.4.2.8
   Adenine + 5-Phospho-alpha-D-ribose 1-diphosphate → Diphosphate + AMP  (cytoplasm)
   Genes: apt

73. thymidylate synthase, EC 2.1.1.45
   5,10-Methylenetetrahydrofolate + dUMP → 7,8-Dihydrofolate + dTMP  (cytoplasm)
   Genes: thyA

74. adenosine kinase, EC 2.7.1.20, 2.7.1.74
   Adenosine + ATP → H+ + AMP + ADP  (cytoplasm)
   Genes: adk

75. purine-nucleoside phosphorylase (Adenosine), EC 2.4.2.1
   Adenosine + Phosphate → Adenine + alpha-D-Ribose 1-phosphate  (cytoplasm)
   Genes: deoD

76. Ap4A synthetase, EC 2.7.7
   H+ + 2 ATP → Diphosphate + P1,P4-Bis(5'-adenosyl) tetraphosphate  (cytoplasm)
   Genes: lysU

77. Ap4A hydrolase, EC 3.6.1.41
   P1,P4-Bis(5'-adenosyl) tetraphosphate + H2O → 2 ADP + 2 H+  (cytoplasm)
   Genes: apaH

78. Ap5A hydrolase, EC 3.6.1.61
   P1,P5-Bis(5'-adenosyl) pentaphosphate + H2O → ADP + ATP + 2 H+  (cytoplasm)
   Genes: apaH Closed in the default model.

79. ATP amine hydrolysis (spontaneous), EC 3.5.4.17, 3.5.4.18
   ATP + H+ + H2O → Ammonium + ITP  (cytoplasm)
   Genes: none (spontaneous)

80. adentylate kinase (ITP)
   AMP + ITP → IDP + ADP  (cytoplasm)
   Genes: adk

81. ADK4_reverse
   ADP + IDP → ITP + AMP  (cytoplasm)
   Genes: adk

82. nucleoside-triphosphatase (ITP), EC 3.6.1, 3.6.1.5
   ITP + H2O → IDP + H+ + Phosphate  (cytoplasm)
   Genes: rsgA or yjjX

83. Nucleoside triphosphate pyrophosphorylase (itp), EC 3.6.1.-, 3.6.1.8, 3.6.1.9
   ITP + H2O → Diphosphate + IMP + H+  (cytoplasm)
   Genes: rdgB

84. CMP nucleosidase, EC 3.2.2.10
   CMP + H2O → Cytosine + alpha-D-Ribose 5-phosphate  (cytoplasm)

85. Cytosine deaminase, EC 3.5.4.1
   Cytosine + H+ + H2O → Uracil + Ammonium  (cytoplasm)
   Genes: codA

86. cytidylate kinase (CMP), EC 2.7.4.14, 2.7.4.25
   CMP + ATP → ADP + CDP  (cytoplasm)
   Genes: cmk

87. nucleoside-diphosphate kinase (ATP:CDP), EC 2.7.4.6
   ATP + CDP → CTP + ADP  (cytoplasm)
   Genes: ndk or adk

88. nucleoside-triphosphatase (CTP), EC 3.6.1.15, 3.6.1.5
   CTP + H2O → H+ + Phosphate + CDP  (cytoplasm)
   Genes: rsgA

89. ribonucleoside-diphosphate reductase (CDP), EC 1.17.4.1
   Reduced thioredoxin + CDP → dCDP + Oxidized thioredoxin + H2O  (cytoplasm)
   Genes: ((nrdA and nrdB) and trxA) or ((nrdA and nrdB) and trxC)

90. nucleoside-diphosphate kinase (ATP:dCDP), EC 2.7.4.6
   dCDP + ATP → dCTP + ADP  (cytoplasm)
   Genes: adk or ndk

91. dCTP deaminase, EC 3.5.4.13
   dCTP + H+ + H2O → dUTP + Ammonium  (cytoplasm)
   Genes: dcd Closed in the default model.

92. Nucleoside triphosphate pyrophosphorylase (dctp), EC 3.6.1.12, 3.6.1.65, 3.6.1.9
   dCTP + H2O → Diphosphate + dCMP + H+  (cytoplasm)
   Genes: mazG or nudI or nudG

93. cytidylate kinase (dCMP), EC 2.7.4.13, 2.7.4.14, 2.7.4.25
   dCMP + ATP → dCDP + ADP  (cytoplasm)
   Genes: cmk

94. CYTK2_reverse
   dCDP + ADP → ATP + dCMP  (cytoplasm)
   Genes: cmk

95. 5'-nucleotidase (dCMP), EC 3.1.3.5, 3.1.3.89
   dCMP + H2O → Phosphate + Deoxycytidine  (cytoplasm)
   Genes: umpG or yfbR

96. deoxycytidine deaminase, EC 3.5.4.5
   H+ + Deoxycytidine + H2O → Ammonium + Deoxyuridine  (cytoplasm)
   Genes: cdd

97. NDPK7_reverse
   dCTP + ADP → dCDP + ATP  (cytoplasm)
   Genes: adk or ndk

98. ribonucleoside-diphosphate reductase (CDP) (glutaredoxin)
   glutaredoxin (reduced) + CDP → dCDP + glutaredoxin (oxidized) + H2O  (cytoplasm)
   Genes: (grxA and (nrdE and nrdF)) or (grxC and (nrdE and nrdF)) or (grxD and (nrdE and nrdF)) or (grxB and (nrdE and nrdF)) Closed in the default model.

99. CYTK1_reverse
   ADP + CDP → CMP + ATP  (cytoplasm)
   Genes: cmk

100. Nucleoside triphosphate pyrophosphorylase (ctp), EC 3.6.1.65, 3.6.1.8, 3.6.1.9
   CTP + H2O → Diphosphate + CMP + H+  (cytoplasm)
   Genes: nudG or mazG

101. ribonucleoside-triphosphate reductase (CTP) (flavodoxin)
   CTP + 2 H+ + 2 Flavodoxin reduced → dCTP + 2 flavodoxin semi oxidized + H2O  (cytoplasm)
   Genes: (fldA and fpr and nrdD and nrdG) or (fldB and fpr and nrdD and nrdG) or (fldA and nrdD) or (fldB and nrdD) Closed in the default model.

102. NDPK3_reverse
   CTP + ADP → ATP + CDP  (cytoplasm)
   Genes: ndk or adk

103. Gp4G hydrolase
   P1,P4-Bis(5'-guanosyl) tetraphosphate + H2O → 2 GDP + 2 H+  (cytoplasm)
   Genes: apaH Closed in the default model.

104. GTP amine hydrolysis (spontaneous)
   H2O + H+ + GTP → Ammonium + XTP  (cytoplasm)
   Genes: spontaneous Closed in the default model.

105. nucleoside-triphosphatase (XTP), EC 3.6.1
   XTP + H2O → H+ + XDP + Phosphate  (cytoplasm)
   Genes: yjjX Closed in the default model.

106. Nucleoside triphosphate pyrophosphorylase (xtp), EC 3.6.1.-, 3.6.1.66
   XTP + H2O → Diphosphate + Xanthosine 5'-phosphate + H+  (cytoplasm)
   Genes: rdgB Closed in the default model.

107. guanylate cyclase, EC 4.6.1.1, 4.6.1.2
   GTP → 3',5'-Cyclic GMP + Diphosphate  (cytoplasm)

108. 3',5'-cyclic-nucleotide phosphodiesterase, EC 3.1.4.17, 3.1.4.35
   3',5'-Cyclic GMP + H2O → H+ + GMP  (cytoplasm)
   Genes: dosP

109. nucleoside-diphosphate kinase (ATP:GDP), EC 2.7.4.6
   GDP + ATP → ADP + GTP  (cytoplasm)
   Genes: adk or ndk

110. nucleoside-diphosphate kinase (ATP:UDP), EC 2.7.4.6
   ATP + UDP → ADP + UTP  (cytoplasm)
   Genes: adk or ndk

111. Nucleoside triphosphate pyrophosphorylase (utp), EC 3.6.1.8, 3.6.1.9
   UTP + H2O → Diphosphate + UMP + H+  (cytoplasm)
   Genes: mazG

112. ribonucleoside-triphosphate reductase (UTP) (flavodoxin)
   UTP + 2 H+ + 2 Flavodoxin reduced → 2 flavodoxin semi oxidized + H2O + dUTP  (cytoplasm)
   Genes: (fldA and fpr and nrdD and nrdG) or (fldB and fpr and nrdD and nrdG) or (fldA and nrdD) or (fldB and nrdD) Closed in the default model.

113. NDPK2_reverse
   ADP + UTP → UDP + ATP  (cytoplasm)
   Genes: adk or ndk

114. 5'-nucleotidase (XMP), EC 3.1.3.5
   H2O + Xanthosine 5'-phosphate → Xanthosine + Phosphate  (periplasm)
   Genes: ushA or aphA Closed in the default model.

115. 5'-nucleotidase (IMP), EC 3.1.3.5, 3.1.3.99
   IMP + H2O → Inosine + Phosphate  (periplasm)
   Genes: ushA or aphA Closed in the default model.

116. 5'-nucleotidase (dIMP) (periplasm)
   dIMP + H2O → Deoxyinosine + Phosphate  (periplasm)
   Genes: ushA or aphA Closed in the default model.

117. 5'-nucleotidase (dUMP), EC 3.1.3.5, 3.1.3.89
   dUMP + H2O → Deoxyuridine + Phosphate  (periplasm)
   Genes: ushA or aphA Closed in the default model.

118. 5'-nucleotidase (UMP), EC 3.1.3.5
   UMP + H2O → Uridine + Phosphate  (periplasm)
   Genes: ushA or aphA Closed in the default model.

119. 5'-nucleotidase (dCMP), EC 3.1.3.5, 3.1.3.89
   H2O + dCMP → Deoxycytidine + Phosphate  (periplasm)
   Genes: ushA or aphA Closed in the default model.

120. 5'-nucleotidase (CMP), EC 3.1.3.5, 3.1.3.91
   CMP + H2O → Phosphate + Cytidine  (cytoplasm)
   Genes: umpG

121. cytidine deaminase, EC 3.5.4.5
   H+ + Cytidine + H2O → Uridine + Ammonium  (cytoplasm)
   Genes: cdd

122. cytidine kinase (GTP), EC 2.7.1.213, 2.7.1.48
   GTP + Cytidine → CMP + GDP + H+  (cytoplasm)
   Genes: udk

123. 5'-nucleotidase (CMP), EC 3.1.3.5, 3.1.3.91
   H2O + CMP → Phosphate + Cytidine  (periplasm)
   Genes: ushA or aphA Closed in the default model.

124. 5'-nucleotidase (dTMP), EC 3.1.3.35, 3.1.3.5, 3.1.3.89
   dTMP + H2O → Thymidine + Phosphate  (periplasm)
   Genes: ushA or aphA Closed in the default model.

125. 5'-nucleotidase (dAMP), EC 3.1.3.5, 3.1.3.89
   dAMP + H2O → Deoxyadenosine + Phosphate  (periplasm)
   Genes: ushA or aphA Closed in the default model.

126. 5'-nucleotidase (AMP), EC 3.1.3.5
   AMP + H2O → Adenosine + Phosphate  (cytoplasm)
   Genes: umpG

127. 5'-nucleotidase (AMP), EC 3.1.3.5
   AMP + H2O → Phosphate + Adenosine  (periplasm)
   Genes: ushA or aphA Closed in the default model.

128. 5'-nucleotidase (dGMP), EC 3.1.3.5, 3.1.3.89
   dGMP + H2O → Phosphate + Deoxyguanosine  (periplasm)
   Genes: ushA or aphA Closed in the default model.

129. 5'-nucleotidase (GMP), EC 3.1.3.5
   H2O + GMP → Guanosine + Phosphate  (periplasm)
   Genes: ushA or aphA Closed in the default model.

130. nucleoside-triphosphatase (ATP), EC 3.6.1.15, 3.6.1.3, 3.6.1.5
   ATP + H2O → ADP + H+ + Phosphate  (cytoplasm)
   Genes: hscC or rsgA

131. nucleoside-triphosphatase (GTP), EC 3.6.1.15, 3.6.1.5, 3.6.5.1
   GTP + H2O → GDP + H+ + Phosphate  (cytoplasm)
   Genes: rsgA

132. nucleoside-triphosphatase (GTP) (periplasm), EC 3.6.1.15, 3.6.1.5, 3.6.5.1
   GTP + H2O → GDP + H+ + Phosphate  (periplasm)
   Genes: appA Closed in the default model.

133. Nucleoside triphosphate pyrophosphorylase (gtp), EC 3.6.1.-, 3.6.1.8, 3.6.1.9
   GTP + H2O → Diphosphate + H+ + GMP  (cytoplasm)
   Genes: mutT or mazG

134. Nucleoside triphosphate pyrophosphorylase (atp), EC 3.6.1.8, 3.6.1.9
   ATP + H2O → Diphosphate + AMP + H+  (cytoplasm)
   Genes: mazG

135. Nucleoside triphosphate tripolyhydrolase
   GTP + H2O → Inorganic triphosphate + Guanosine  (cytoplasm)
   Genes: dgt

136. ribonucleoside-diphosphate reductase (ADP), EC 1.17.4.1
   Reduced thioredoxin + ADP → dADP + H2O + Oxidized thioredoxin  (cytoplasm)
   Genes: ((nrdA and nrdB) and trxC) or ((nrdA and nrdB) and trxA)

137. nucleoside-diphosphate kinase (ATP:dADP), EC 2.7.4.6
   ATP + dADP → ADP + dATP  (cytoplasm)
   Genes: adk or ndk

138. dATP amine hydrolysis (spontaneous)
   H+ + dATP + H2O → Ammonium + dITP  (cytoplasm)
   Genes: none (spontaneous)

139. nucleoside-triphosphatase (dITP)
   H2O + dITP → H+ + Phosphate + dIDP  (cytoplasm)
   Genes: yjjX Closed in the default model.

140. Nucleoside triphosphate pyrophosphorylase (ditp), EC 3.6.1.-, 3.6.1.66
   H2O + dITP → Diphosphate + dIMP + H+  (cytoplasm)
   Genes: rdgB

141. 5'-nucleotidase (dIMP)
   dIMP + H2O → Deoxyinosine + Phosphate  (cytoplasm)
   Genes: yfbR or umpG

142. Nucleoside triphosphate pyrophosphorylase (datp), EC 3.6.1.19, 3.6.1.9
   dATP + H2O → Diphosphate + H+ + dAMP  (cytoplasm)
   Genes: mazG or nudB

143. deoxyadenylate kinase, EC 2.7.4.11, 2.7.4.13, 2.7.4.3
   ATP + dAMP → ADP + dADP  (cytoplasm)
   Genes: adk

144. DADK_reverse
   dADP + ADP → ATP + dAMP  (cytoplasm)
   Genes: adk

145. 5'-nucleotidase (dAMP), EC 3.1.3.5, 3.1.3.89
   H2O + dAMP → Deoxyadenosine + Phosphate  (cytoplasm)
   Genes: yfbR or umpG

146. NDPK8_reverse
   dATP + ADP → dADP + ATP  (cytoplasm)
   Genes: adk or ndk

147. ribonucleoside-diphosphate reductase (ADP) (glutaredoxin)
   glutaredoxin (reduced) + ADP → dADP + glutaredoxin (oxidized) + H2O  (cytoplasm)
   Genes: (grxB and (nrdE and nrdF)) or (grxC and (nrdE and nrdF)) or (grxD and (nrdE and nrdF)) or (grxA and (nrdE and nrdF)) Closed in the default model.

148. ribonucleoside-diphosphate reductase (GDP), EC 1.17.4.1
   GDP + Reduced thioredoxin → dGDP + Oxidized thioredoxin + H2O  (cytoplasm)
   Genes: ((nrdA and nrdB) and trxA) or ((nrdA and nrdB) and trxC)

149. nucleoside-diphosphate kinase (ATP:dGDP), EC 2.7.4.6
   dGDP + ATP → dGTP + ADP  (cytoplasm)
   Genes: adk or ndk

150. Nucleoside triphosphate pyrophosphorylase (dgtp), EC 3.6.1.-, 3.6.1.19, 3.6.1.9
   dGTP + H2O → Diphosphate + dGMP + H+  (cytoplasm)
   Genes: mutT or mazG

151. deoxyguanylate kinase (dGMP:ATP), EC 2.7.4.12, 2.7.4.13, 2.7.4.8
   dGMP + ATP → dGDP + ADP  (cytoplasm)
   Genes: gmk

152. DGK1_reverse
   dGDP + ADP → dGMP + ATP  (cytoplasm)
   Genes: gmk

153. 5'-nucleotidase (dGMP), EC 3.1.3.5, 3.1.3.89
   dGMP + H2O → Deoxyguanosine + Phosphate  (cytoplasm)
   Genes: yfbR or umpG

154. Nucleoside triphosphate tripolyhydrolase, EC 3.1.5.1
   dGTP + H2O → Deoxyguanosine + Inorganic triphosphate  (cytoplasm)
   Genes: dgt

155. NDPK5_reverse
   ADP + dGTP → dGDP + ATP  (cytoplasm)
   Genes: adk or ndk

156. ribonucleoside-diphosphate reductase (GDP) (glutaredoxin)
   GDP + glutaredoxin (reduced) → dGDP + H2O + glutaredoxin (oxidized)  (cytoplasm)
   Genes: (grxA and (nrdE and nrdF)) or (grxC and (nrdE and nrdF)) or (grxB and (nrdE and nrdF)) or (grxD and (nrdE and nrdF)) Closed in the default model.

157. ribonucleoside-diphosphate reductase (UDP) (glutaredoxin)
   glutaredoxin (reduced) + UDP → dUDP + glutaredoxin (oxidized) + H2O  (cytoplasm)
   Genes: (grxA and (nrdE and nrdF)) or (grxB and (nrdE and nrdF)) or (grxC and (nrdE and nrdF)) or (grxD and (nrdE and nrdF)) Closed in the default model.

158. ribonucleoside-triphosphate reductase (ATP) (flavodoxin)
   ATP + 2 H+ + 2 Flavodoxin reduced → 2 flavodoxin semi oxidized + dATP + H2O  (cytoplasm)
   Genes: (fldA and fpr and nrdD and nrdG) or (fldB and fpr and nrdD and nrdG) or (fldA and nrdD) or (fldB and nrdD) Closed in the default model.

159. ribonucleoside-triphosphate reductase (GTP) (flavodoxin)
   2 H+ + 2 Flavodoxin reduced + GTP → 2 flavodoxin semi oxidized + dGTP + H2O  (cytoplasm)
   Genes: (fldA and fpr and nrdD and nrdG) or (fldB and fpr and nrdD and nrdG) or (fldA and nrdD) or (fldB and nrdD) Closed in the default model.

160. ADK1_reverse
   2 ADP → AMP + ATP  (cytoplasm)
   Genes: adk

161. ADK3_reverse
   GDP + ADP → AMP + GTP  (cytoplasm)
   Genes: adk

162. GK1_reverse
   GDP + ADP → GMP + ATP  (cytoplasm)
   Genes: gmk

163. NDPK1_reverse
   ADP + GTP → GDP + ATP  (cytoplasm)
   Genes: adk or ndk

164. UMPK_reverse
   UDP + ADP → ATP + UMP  (cytoplasm)
   Genes: cmk or pyrH

Genes: cpdB, rutD, add, adeD, adk, cyaA, nudE, nudF, apt, amn, apaH, lysU, codA, cdd, udk, cmk, dcd, gmk, tmk, preA, preT, tdk, deoA, deoD, gsk, guaD, gpt, hpt, xdhA, xdhB, xdhC, rihC, rutE, ydfG, ndk, yfbR, umpG, yjjG, ushA, aphA, hscC, rsgA, yjjX, appA, mutT, mazG, rdgB, nudI, nudG, nudB, dgt, dosP, rutC, xapA, udp, rutA, rutF, nrdA, nrdB, trxC, trxA, grxB, nrdE, nrdF, grxC, grxD, grxA, fldA, fpr, nrdD, nrdG, fldB, thyA, pyrH, upp, rutB

Subsystem: Nucleotide Salvage Pathway